A KEGG organism pathway
Organism: Bacillus sp. YP1 (Prokaryotes > Bacteria > Bacilli > Bacillus)
Projected from a reference pathway through KEGG orthologs, so not all of it need apply to this organism.

Interactions and regulation (reference wiring, genes placed by orthology):
- QF06_07245 [cheA] activates QF06_07195 [cheY]/QF06_08035 [cheY], QF06_07240 [cheB] and QF06_06040 [cheV] by phosphorylation.
- QF06_07240 [cheB] activates and inhibits QF06_00680 [mcp] group (QF06_00680 [mcp], QF06_06005 [mcp], QF06_08430 [mcp], QF06_13925 [mcp], QF06_13930 [mcp], QF06_13935 [mcp], QF06_13940 [mcp], QF06_15200 [mcp]) by demethylation.
- QF06_00680 [mcp] group activates the complex of QF06_07250 [cheW] + QF06_07245 [cheA].
- QF06_07195 [cheY]/QF06_08035 [cheY] acts indirectly on the complex of QF06_07190 [fliN] + QF06_07185 [fliM] + QF06_07135 [fliG].
- QF06_07195 [cheY]/QF06_08035 [cheY] dissociates from QF06_07255 [cheC].
- QF06_07255 [cheC] binds QF06_07260 [cheD].
- QF06_07260 [cheD] activates QF06_00680 [mcp] group.
- The complex of QF06_07190 [fliN] + QF06_07185 [fliM] + QF06_07135 [fliG] acts indirectly on the complex of QF06_05855 [motA]/QF06_13070 [motA] + QF06_05850 [motB]/QF06_13065 [motB].
- QF06_09555 [cheR] activates and inhibits QF06_00680 [mcp] group by methylation.
- QF06_07190 [fliN] inhibits QF06_07195 [cheY]/QF06_08035 [cheY] by dephosphorylation.
- D-Ribose activates QF06_16395 [rbsB].

Genes:
- QF06_00680: chemotaxis protein [K03406]
- QF06_06005: chemotaxis protein [K03406]
- QF06_08430: chemotaxis protein [K03406]
- QF06_13925: chemotaxis protein [K03406]
- QF06_13930: chemotaxis protein [K03406]
- QF06_13935: chemotaxis protein [K03406]
- QF06_13940: chemotaxis protein [K03406]
- QF06_15200: chemotaxis protein [K03406]
- QF06_16395: D-ribose transporter subunit RbsB [K10439]
- QF06_07245: chemotaxis protein CheA [K03407; EC 2.7.13.3]
- QF06_07250: chemotaxis protein CheW [K03408]
- QF06_07195: chemotaxis protein CheY [K03413]
- QF06_08035: chemotaxis protein CheY [K03413]
- QF06_07255: chemotaxis protein CheY [K03410]
- QF06_07240: chemotaxis protein CheY [K03412; EC 3.1.1.61, 3.5.1.44]
- QF06_06040: chemotaxis protein CheV [K03415]
- QF06_07260: chemotaxis protein CheD [K03411; EC 3.5.1.44]
- QF06_09555: chemotaxis protein [K00575; EC 2.1.1.80]
- QF06_07135: flagellar motor switch protein FliG [K02410]
- QF06_07185: flagellar motor switch protein FliM [K02416]
- QF06_07190: flagellar motor switch protein FliN [K02417]
- QF06_05855: flagellar motor protein MotA [K02556]
- QF06_13070: flagellar motor protein MotP [K02556]
- QF06_05850: flagellar motor protein MotB [K02557]
- QF06_13065: flagellar motor protein MotS [K02557]

This pathway is Bacterial chemotaxis - Bacillus sp. YP1.
KEGG pathway bacy02030
Class: Cellular Processes > Cell motility
